One subsystem of 1544416.3 (emmamglass/ProbioticsAndWomensHealth), a genome-scale metabolic model of Corynebacterium oculi: 39 reactions.
The model file names no subsystems; reactions are grouped by the subsystem or pathway that their identifiers have in BiGG, VMH, KEGG or MetaCyc, so a group may be only a fragment of its pathway.

1. Light_rxn_2
   3 Phosphate [extracellular] + 14 H+ [extracellular] + 3 ADP [cytosol] <-> 3 H2O [cytosol] + 3 ATP [cytosol] + 11 H+ [cytosol]

2. Chloride/Proton Antiport
   2 Cl- [extracellular] + H+ [extracellular] <-> 2 Cl- [cytosol] + H+ [cytosol]

3. Monosaccharide-Transporting Atpase, EC 3.6.3.17
   Thyminose [extracellular] + H2O [extracellular] + ATP [cytosol] -> ADP [cytosol] + Phosphate [cytosol] + H+ [cytosol] + Thyminose [cytosol]

4. deoxyuridine transport via diffusion (extracellular to periplasm)
   Deoxyuridine [extracellular] <-> Deoxyuridine [cytosol]

5. Cotransport of L-methionine and H+
   2 L-Methionine [extracellular] + 2 H+ [extracellular] <-> 2 L-Methionine [cytosol] + 2 H+ [cytosol]

6. Light_rxn_1
   2 NADPH [cytosol] + O2 [cytosol] + 14 H+ [cytosol] -> 2 H2O [extracellular] + 2 NADP [cytosol] + 12 H+ [extracellular]

7. calcium efflux  via ABC system, EC 3.6.3.-, 3.6.3.8, 7.2.2.h
   Ca2+ [extracellular] + H2O [extracellular] + ATP [cytosol] <-> Ca2+ [cytosol] + ADP [cytosol] + Phosphate [cytosol] + H+ [cytosol]

8. inosine transport via diffusion (extracellular to periplasm)
   Inosine [extracellular] <-> Inosine [cytosol]

9. Cotransport of L-leucine and H+
   2 H+ [extracellular] + 2 L-Leucine [extracellular] <-> 2 H+ [cytosol] + 2 L-Leucine [cytosol]

10. tryptophan uptake
   L-Tryptophan [extracellular] <-> L-Tryptophan [cytosol]

11. Nicotinamide Transport
   Nicotinamide [extracellular] <-> Nicotinamide [cytosol]

12. Riboflavin permease
   Riboflavin [extracellular] <-> Riboflavin [cytosol]

13. Abc-Type Manganese Permease Complex, EC 3.6.3.35, 3.A.1.15.-, 7.2.2.c
   Mn2+ [extracellular] + H2O [extracellular] + ATP [cytosol] <-> Mn2+ [cytosol] + ADP [cytosol] + Phosphate [cytosol] + H+ [cytosol]

14. sulfate transport via sodium symport
   Sulfate [extracellular] + 2 Na+ [extracellular] <-> Sulfate [cytosol] + 2 Na+ [cytosol]

15. cobalt (Co+2) transport out via proton antiport (periplasm)
   Co2+ [extracellular] + H+ [extracellular] <-> H+ [cytosol] + Co2+ [cytosol]

16. Nonpolar-Amino-Acid-Transporting Atpase, EC 3.6.3.22
   L-Valine [extracellular] + H2O [extracellular] + ATP [cytosol] -> ADP [cytosol] + Phosphate [cytosol] + H+ [cytosol] + L-Valine [cytosol]

17. -
   L-Glutamate [extracellular] + L-Proline [extracellular] <-> L-Glutamate [cytosol] + L-Proline [cytosol]

18. Pyridoxine active transporter
   H2O [cytosol] + ATP [cytosol] + Pyridoxol [extracellular] -> ADP [cytosol] + Phosphate [cytosol] + H+ [cytosol] + Pyridoxol [cytosol]

19. ATP phosphohydrolase (polar-amino-acid-importing), EC 3.6.3.21
   L-Tyrosine [extracellular] + H2O [extracellular] + ATP [cytosol] -> ADP [cytosol] + Phosphate [cytosol] + H+ [cytosol] + L-Tyrosine [cytosol]

20. Thiamine Transport Via Abc System, EC 7.6.2.p
   Thiamin [extracellular] + H2O [extracellular] + ATP [cytosol] -> ADP [cytosol] + Phosphate [cytosol] + H+ [cytosol] + Thiamin [cytosol]

21. Nonpolar-Amino-Acid-Transporting Atpase, EC 3.6.3.22
   L-Proline [extracellular] + H2O [extracellular] + ATP [cytosol] -> ADP [cytosol] + Phosphate [cytosol] + H+ [cytosol] + L-Proline [cytosol]

22. magnesium transport in/out via permease (no H+), EC 1.A.35.-.-
   Mg [extracellular] <-> Mg [cytosol]

23. nitrite Reductase (Menaquinole-8, periplasm)
   3 Menaquinol 8 [extracellular] + H+ [extracellular] + Nitrite [extracellular] -> 3 Menaquinone 8 [cytosol] + 2 H2O [cytosol] + NH3 [cytosol]

24. Trithionate Reductase
   Trithionate [extracellular] + Menaquinol 8 [extracellular] <-> Sulfite [cytosol] + H2S2O3 [cytosol] + Menaquinone 8 [cytosol]

25. Cotransport of L-phenylalanine and H+
   2 L-Phenylalanine [extracellular] + 2 H+ [extracellular] <-> 2 L-Phenylalanine [cytosol] + 2 H+ [cytosol]

26. Biotin ABC transporter
   BIOT [extracellular] + H2O [extracellular] + ATP [cytosol] -> ADP [cytosol] + Phosphate [cytosol] + H+ [cytosol] + BIOT [cytosol]

27. Folate Transport Via Proton Simport
   Folate [extracellular] + H+ [extracellular] <-> H+ [cytosol] + Folate [cytosol]

28. Cotransport of L-histidine and H+
   2 H+ [extracellular] + 2 L-Histidine [extracellular] <-> 2 H+ [cytosol] + 2 L-Histidine [cytosol]

29. L-threonine  via sodium symport (periplasm)
   L-Threonine [extracellular] + Na+ [extracellular] <-> L-Threonine [cytosol] + Na+ [cytosol]

30. Cotransport of L-serine and H+
   2 L-Serine [extracellular] + 2 H+ [extracellular] <-> 2 L-Serine [cytosol] + 2 H+ [cytosol]

31. L-Lysine Transport Out Via Proton Antiport Reversible
   L-Lysine [extracellular] + H+ [extracellular] <-> L-Lysine [cytosol] + H+ [cytosol]

32. Cotransport of L-glycine and H+
   2 Glycine [extracellular] + 2 H+ [extracellular] <-> 2 Glycine [cytosol] + 2 H+ [cytosol]

33. L-Isoleucine Transport In Via Sodium Symport
   L-Isoleucine [extracellular] + Na+ [extracellular] <-> L-Isoleucine [cytosol] + Na+ [cytosol]

34. Cotransport of L-alanine and H+
   2 L-Alanine [extracellular] + 2 H+ [extracellular] <-> 2 L-Alanine [cytosol] + 2 H+ [cytosol]

35. D-Glucose Transport Via Pep:Pyr Pts
   D-Glucose [extracellular] + Phosphoenolpyruvate [cytosol] -> Pyruvate [cytosol] + D-glucose-6-phosphate [cytosol]

36. Asparagine/Na+ symporter
   L-Asparagine [extracellular] + Na+ [extracellular] <-> L-Asparagine [cytosol] + Na+ [cytosol]

37. Cotransport of L-cysteine and H+
   2 H+ [extracellular] + 2 L-Cysteine [extracellular] <-> 2 H+ [cytosol] + 2 L-Cysteine [cytosol]

38. sodium independent glutamine/arginine exchange
   L-Arginine [extracellular] + L-Glutamine [extracellular] <-> L-Arginine [cytosol] + L-Glutamine [cytosol]

39. Aspartate transport via proton symport (2 H) (periplasm)
   L-Aspartate [extracellular] + 2 H+ [extracellular] <-> L-Aspartate [cytosol] + 2 H+ [cytosol]

Subsystem: Transport